Path2Models BMID000000141991: Cyanoamino acid metabolism
Organism: Bacillus cereus (strain B4264)
4 reactions and 18 genes.
The model assigns no subsystems; reactions are grouped by the KEGG pathway of their KEGG reaction, so a group may be only a fragment of its pathway. Arrows are two-way because the pipeline did not curate directions.

1. 5,10-Methylenetetrahydrofolate:glycine hydroxymethyltransferase, EC 2.1.2.1
   (6R)-5,10-methylenetetrahydrofolate + H2O + glycine <=> L-serine + (6S)-5,6,7,8-tetrahydrofolate  (intracellular)
   Genes: BCB4264_A5438 or BCB4264_A4339 or MetaCyc_GI1K_5389_MONOMER

2. Formamide amidohydrolase, EC 3.5.1.49
   formamide + H2O <=> NH4(+) + formate  (intracellular)
   Genes: BCB4264_A4041 or MetaCyc_GI1K_2546_MONOMER or MetaCyc_GI1K_4006_MONOMER

3. L-aspartate:ammonia ligase (AMP-forming), EC 6.3.1.1, 6.3.5.4
   H(+) + diphosphate(3-) + AMP + L-asparagine zwitterion <=> NH4(+) + ATP + L-aspartate(1-)  (intracellular)
   Genes: BCB4264_A1819 or BCB4264_A1207 or BCB4264_A1551 or BCB4264_A1767 or BCB4264_A2233 or BCB4264_A3116 or MetaCyc_GI1K_1200_MONOMER or MetaCyc_GI1K_1751_MONOMER or MetaCyc_GI1K_1803_MONOMER or MetaCyc_GI1K_2215_MONOMER

4. L-Asparagine amidohydrolase, EC 3.5.1.1, 3.5.1.38, 3.5.5.4
   NH4(+) + L-aspartate(1-) <=> L-asparagine zwitterion + H2O  (intracellular)
   Genes: BCB4264_A1551 or BCB4264_A3116 or BCB4264_A1207 or BCB4264_A1767 or BCB4264_A1819 or BCB4264_A2233 or MetaCyc_GI1K_1538_MONOMER or MetaCyc_GI1K_3090_MONOMER

Genes: BCB4264_A1819, BCB4264_A1207, BCB4264_A1551, BCB4264_A1767, BCB4264_A2233, BCB4264_A3116, MetaCyc_GI1K_1200_MONOMER, MetaCyc_GI1K_1751_MONOMER, MetaCyc_GI1K_1803_MONOMER, MetaCyc_GI1K_2215_MONOMER, MetaCyc_GI1K_1538_MONOMER, MetaCyc_GI1K_3090_MONOMER, BCB4264_A5438, BCB4264_A4339, MetaCyc_GI1K_5389_MONOMER, BCB4264_A4041, MetaCyc_GI1K_2546_MONOMER, MetaCyc_GI1K_4006_MONOMER